Transport reactions in Homo sapiens (part 18 of 21)
Subsystem of blankName (saracardoso/Metabolic_Models), a genome-scale metabolic model of Homo sapiens. It holds 4034 reactions and 586 genes.

3386. Formyl-N-Acetyl-5-Methoxykynurenamine Diffusion, Cytosol (MAR11903)
   formyl-N-acetyl-5-methoxykynurenamine [cytosol] <-> formyl-N-acetyl-5-methoxykynurenamine [extracellular]

3387. Peroxynitrite Diffusion, Cytosol (MAR11905)
   peroxynitrite [cytosol] <-> peroxynitrite [extracellular]
   Evidence: PMID 19267456

3388. Transport of HomocysteineThiolactone (MAR11913)
   homocysteine-thiolactone [cytosol] <-> homocysteine-thiolactone [extracellular]
   Evidence: PMID 22406444

3389. Transport (ATP-Dependent) into Extracellular Space (MAR11915)
   ATP [cytosol] + gamma-glutamyl-cysteine [cytosol] + H2O [cytosol] -> ADP [cytosol] + H+ [cytosol] + Pi [cytosol] + gamma-glutamyl-cysteine [extracellular]
   Evidence: PMID 12897433

3390. Melatonin Diffusion, Cytosol (MAR11919)
   melatonin [cytosol] -> melatonin [extracellular]
   Evidence: PMID 15649735

3391. 6-Hydroxymelatonin Diffusion, Cytosol (MAR11921)
   6-hydroxymelatonin [cytosol] -> 6-hydroxymelatonin [extracellular]

3392. Assumed Passive Diffusion into Extracellular Space (MAR11924)
   picolinic acid [cytosol] <-> picolinic acid [extracellular]

3393. Assumed Passive Diffusion into Extracellular Space (MAR11928)
   uroporphyrin I [cytosol] <-> uroporphyrin I [extracellular]

3394. Assumed Passive Diffusion into Extracellular Space (MAR11931)
   porphobilinogen [cytosol] <-> porphobilinogen [extracellular]

3395. Assumed Passive Diffusion into Extracellular Space (MAR11935)
   propane-1,2-diol [cytosol] <-> propane-1,2-diol [extracellular]

3396. Assumed Passive Diffusion into Extracellular Space (MAR11937)
   S-adenosylmethioninamine [cytosol] <-> S-adenosylmethioninamine [extracellular]
   Evidence: PMID 12031851

3397. Assumed Passive Diffusion into Extracellular Space (MAR11939)
   L-xylulose [cytosol] <-> L-xylulose [extracellular]

3398. Assumed Passive Diffusion into Extracellular Space (MAR11941)
   D-xylulose [cytosol] <-> D-xylulose [extracellular]

3399. Assumed Passive Diffusion into Extracellular Space (MAR11943)
   D-gluconic acid [cytosol] <-> D-gluconic acid [extracellular]

3400. Assumed Passive Diffusion into Extracellular Space (MAR11944)
   malonic-dialdehyde [cytosol] <-> malonic-dialdehyde [extracellular]
   Evidence: PMID 7132582

3401. Assumed Passive Diffusion into Extracellular Space (MAR11950)
   imidazole-4-acetate [extracellular] <-> imidazole-4-acetate [cytosol]

3402. Passive Diffusion into Extracellular Space (MAR11958)
   sphinganine [extracellular] <-> sphinganine [cytosol]
   Evidence: PMID 16009329, 25133174

3403. MAR08737
   sphinganine [cytosol] <-> sphinganine [endoplasmic reticulum]

3404. Assumed Passive Diffusion into Extracellular Space (MAR11963)
   2-arachidonoylglycerol [cytosol] <-> 2-arachidonoylglycerol [extracellular]
   Evidence: PMID 16808043, 25817877

3405. Transport (ATP-Dependent) into Extracellular Space (MAR11968)
   12,13-hydroxyoctadec-9(z)-enoate [cytosol] + ATP [cytosol] + H2O [cytosol] -> ADP [cytosol] + H+ [cytosol] + Pi [cytosol] + 12,13-hydroxyoctadec-9(z)-enoate [extracellular]
   Evidence: PMID 9831619, 5555776, 23104810

3406. Transport (ATP-Dependent) into Extracellular Space (MAR11970)
   9,10-hydroxyoctadec-12(Z)-enoate [cytosol] + ATP [cytosol] + H2O [cytosol] -> ADP [cytosol] + H+ [cytosol] + Pi [cytosol] + 9,10-hydroxyoctadec-12(Z)-enoate [extracellular]
   Evidence: PMID 9831619, 5555776, 23104810

3407. Transport to Extracellular Space (MAR11973)
   fructose-1,6-bisphosphate [cytosol] <-> fructose-1,6-bisphosphate [extracellular]

3408. Transport of Cocaine (MAR11976)
   cocaine [extracellular] <-> cocaine [cytosol]

3409. Transport of Cocaine, Endoplasmic Reticulum (MAR11977)
   cocaine [cytosol] <-> cocaine [endoplasmic reticulum]

3410. Transport of 5-Amino-2-Oxopentanoic Acid, Peroxisome (MAR11980)
   5-amino-2-oxopentanoic acid [peroxisome] <-> 5-amino-2-oxopentanoic acid [cytosol]

3411. Transport of 5-Amino-2-Oxopentanoic Acid, Extracellular (MAR11979)
   5-amino-2-oxopentanoic acid [cytosol] <-> 5-amino-2-oxopentanoic acid [extracellular]

3412. Transport of Lanosterol, Endoplasmic Reticulum (MAR11981)
   lanosterol [endoplasmic reticulum] -> lanosterol [cytosol] Closed in the default model.

3413. Transport of Lanosterol (MAR11972)
   lanosterol [cytosol] -> lanosterol [extracellular]
   Evidence: PMID 10998465

3414. Dopamine 4-0-Sulfate Transport (Diffusion) (MAR12006)
   Dopamine 4-O-Sulphate [cytosol] -> Dopamine 4-O-Sulphate [extracellular]
   Evidence: PMID 23826355

3415. Dopamine 4-O-Glucuronide Transport (MAR12008), EC 3.6.3.44
   ATP [cytosol] + H2O [cytosol] + Dopamine-4-O-Glucuronide [cytosol] -> ADP [cytosol] + H+ [cytosol] + Pi [cytosol] + Dopamine-4-O-Glucuronide [extracellular]
   Genes: ABCC1

3416. Dopamine 3-O-Glucuronide Transport (MAR12010), EC 3.6.3.44
   ATP [cytosol] + H2O [cytosol] + Dopamine-3-O-Glucuronide [cytosol] -> ADP [cytosol] + H+ [cytosol] + Pi [cytosol] + Dopamine-3-O-Glucuronide [extracellular]
   Genes: ABCC1
   Evidence: PMID 8640791

3417. Transport of 5-S-Glutathionyl-L-Dopa (MAR12013), EC 3.6.3.44
   5-S-glutathionyl-L-dopa [cytosol] + ATP [cytosol] + H2O [cytosol] -> ADP [cytosol] + H+ [cytosol] + Pi [cytosol] + 5-S-glutathionyl-L-dopa [extracellular]
   Genes: RALBP1 or ABCC1
   Evidence: PMID 9164836

3418. Transport of 5-S-Cysteinyldopa (MAR12016)
   5-S-cysteinyldopa [cytosol] -> 5-S-cysteinyldopa [extracellular] Closed in the default model.

3419. Transport of 4-S-Glutathionyl-5, 6-Dihydroxyindoline (MAR12025)
   ATP [cytosol] + H2O [cytosol] + 4-S-Glutathionyl-5,6-Dihydroxyindoline [cytosol] -> ADP [cytosol] + H+ [cytosol] + Pi [cytosol] + 4-S-Glutathionyl-5,6-Dihydroxyindoline [extracellular] Closed in the default model.

3420. Transport of 5-S-Cysteinyldopamine (MAR12027)
   5-S-Cysteinyldopamine [cytosol] -> 5-S-Cysteinyldopamine [extracellular] Closed in the default model.

3421. Transport of 5-S-Glutathionyl-Dopamine (MAR12029), EC 3.6.3.44
   5-S-glutathionyl-dopamine [cytosol] + ATP [cytosol] + H2O [cytosol] -> ADP [cytosol] + H+ [cytosol] + Pi [cytosol] + 5-S-glutathionyl-dopamine [extracellular]
   Genes: RALBP1 or ABCC1

3422. Transport of 6, 7-Dihydroxy-1, 2, 3, 4-Tetrahydroisoquinoline (MAR12031)
   6,7-dihydroxy-1,2,3,4-tetrahydroisoquinoline [cytosol] -> 6,7-dihydroxy-1,2,3,4-tetrahydroisoquinoline [extracellular]
   Evidence: PMID 8420138 Closed in the default model.

3423. Transport of 6, 7-Dihydroxy-1, 2, 3, 4-Tetrahydroisoquinoline (MAR12033)
   1,2-dehydrosalsolinol [cytosol] -> 1,2-dehydrosalsolinol [extracellular]
   Evidence: PMID 8420138 Closed in the default model.

3424. Ganglioside Ga1 (Asialo Gm1) Endocytosis (MAR12045)
   GA1 [extracellular] -> GA1 [lysosome]

3425. Lactosylceramide Endocytosis (MAR12048)
   Galactosyl Glucosyl Ceramide [extracellular] -> Galactosyl Glucosyl Ceramide [Golgi apparatus] Closed in the default model.

3426. Lactosylceramide Endocytosis (MAR12049)
   Galactosyl Glucosyl Ceramide [extracellular] -> Galactosyl Glucosyl Ceramide [lysosome] Closed in the default model.

3427. Ganglioside Gd3 Endocytosis (MAR12051)
   GD3 [extracellular] -> GD3 [Golgi apparatus]

3428. Ganglioside Gd3 Endocytosis (MAR12052)
   GD3 [extracellular] -> GD3 [lysosome] Closed in the default model.

3429. Transport of Gd3, Lysosomal (MAR12122)
   GD3 [lysosome] -> GD3 [cytosol]

3430. Ganglioside Gm1 Endocytosis (MAR12058)
   Ganglioside Gm1 [extracellular] -> Ganglioside Gm1 [lysosome] Closed in the default model.

3431. Ganglioside Gm2 Endocytosis (MAR12059)
   GM2 [extracellular] -> GM2 [Golgi apparatus]

3432. Ganglioside Gm2 Endocytosis (MAR12060)
   GM2 [extracellular] -> GM2 [lysosome]

3433. Omega Hydroxy Testosterone Transport (MAR12090)
   19-hydroxytestosterone [cytosol] -> 19-hydroxytestosterone [endoplasmic reticulum] Closed in the default model.

3434. UDPgalactose Transport (Nuclear) (MAR12091)
   UDP-galactose [cytosol] -> UDP-galactose [nucleus] Closed in the default model.

3435. UDPgalactose Transport, Endoplasmatic Reticulum (MAR12092)
   UDP-galactose [cytosol] -> UDP-galactose [endoplasmic reticulum] Closed in the default model.

3436. Fatty Acid Intracellular Transport, Mitochondrial (MAR12093)
   (9Z,12Z,15Z,18Z)-tetracosatetraenoyl-CoA [cytosol] <-> (9Z,12Z,15Z,18Z)-tetracosatetraenoyl-CoA [mitochondria]

3437. Fatty Acid Intracellular Transport, Mitochondrial (MAR12094)
   (6Z,9Z,12Z,15Z,18Z)-tetracosapentaenoyl-CoA [cytosol] <-> (6Z,9Z,12Z,15Z,18Z)-tetracosapentaenoyl-CoA [mitochondria]

3438. Fatty Acid Intracellular Transport, Mitochondrial (MAR12095)
   (9Z,12Z,15Z,18Z,21Z)-tetracosapentaenoyl-CoA [cytosol] <-> (9Z,12Z,15Z,18Z,21Z)-tetracosapentaenoyl-CoA [mitochondria]

3439. Transport of 3, 4-Dihydroxyphenylethanol via Passive Diffusion (MAR12113)
   3,4-Dihydroxyphenylethanol [extracellular] <-> 3,4-Dihydroxyphenylethanol [cytosol]

3440. Galactocerebroside Intracellular Transport (MAR12115)
   D-galactosyl-N-acylsphingosine [cytosol] <-> D-galactosyl-N-acylsphingosine [endoplasmic reticulum]

3441. Galactocerebroside Intracellular Transport (MAR12116)
   D-galactosyl-N-acylsphingosine [cytosol] -> D-galactosyl-N-acylsphingosine [nucleus] Closed in the default model.

3442. Ceramide Transport Protei (MAR12117)
   ceramide pool [cytosol] -> ceramide pool [nucleus] Closed in the default model.

3443. Transport of Gd1A (MAR12118)
   GD1a [Golgi apparatus] -> GD1a [cytosol] Closed in the default model.

3444. ADP/ATP Transporter, Golgi (MAR12120)
   ADP [Golgi apparatus] + ATP [cytosol] -> ADP [cytosol] + ATP [Golgi apparatus] Closed in the default model.

3445. Transport of Gd1B (MAR12121)
   GD1b [cytosol] <-> GD1b [lysosome]

3446. Adenosine 3', 5'-Bisphosphate Lysosome Transport (MAR12124)
   PAP [lysosome] -> PAP [cytosol] Closed in the default model.

3447. Glucuronidated bile acid excretion (CA-24G) (MAR12169)
   ATP [cytosol] + H2O [cytosol] + Cholic acid-24glucuronide, CA-24G [cytosol] -> ADP [cytosol] + H+ [cytosol] + Pi [cytosol] + Cholic acid-24glucuronide, CA-24G [extracellular]
   Genes: ABCC2 or ABCC3 or ABCG2
   Evidence: PMID 10529008, 25210150 Closed in the default model.

3448. Glucuronidated Compound Transport (CA-24G) (MAR12170)
   Cholic acid-24glucuronide, CA-24G [cytosol] -> Cholic acid-24glucuronide, CA-24G [endoplasmic reticulum] Closed in the default model.

3449. Glucuronidated bile acid excretion (CDCA-24G) (MAR12176)
   ATP [cytosol] + H2O [cytosol] + Chenodeoxycholic acid-24glucuronide, CDCA-24G [cytosol] -> ADP [cytosol] + H+ [cytosol] + Pi [cytosol] + Chenodeoxycholic acid-24glucuronide, CDCA-24G [extracellular]
   Genes: ABCC2 or ABCB11 or ABCC3 or ABCG2
   Evidence: PMID 10529008, 25210150 Closed in the default model.

3450. Glucuronidated Compound Transport (CDCA-24G) (MAR12177)
   Chenodeoxycholic acid-24glucuronide, CDCA-24G [cytosol] -> Chenodeoxycholic acid-24glucuronide, CDCA-24G [endoplasmic reticulum] Closed in the default model.

3451. Glucuronidated bile acid excretion (CDCA-3G) (MAR12180)
   ATP [cytosol] + H2O [cytosol] + Chenodeoxycholic acid-3glucuronide, CDCA-3G [cytosol] -> ADP [cytosol] + H+ [cytosol] + Pi [cytosol] + Chenodeoxycholic acid-3glucuronide, CDCA-3G [extracellular]
   Genes: ABCC2 or ABCB11 or ABCC3 or ABCG2
   Evidence: PMID 10529008, 25210150 Closed in the default model.

3452. Glucuronidated Compound Transport (CDCA-3G) (MAR12181)
   Chenodeoxycholic acid-3glucuronide, CDCA-3G [cytosol] -> Chenodeoxycholic acid-3glucuronide, CDCA-3G [endoplasmic reticulum] Closed in the default model.

3453. Glucuronidated bile acid excretion (DCA-24g) (MAR12189)
   ATP [cytosol] + H2O [cytosol] + Deoxycholic acid-24glucuronide, CDA-24G [cytosol] -> ADP [cytosol] + H+ [cytosol] + Pi [cytosol] + Deoxycholic acid-24glucuronide, CDA-24G [extracellular]
   Genes: ABCC2 or ABCB11 or ABCC3 or ABCG2
   Evidence: PMID 10529008, 25210150 Closed in the default model.

3454. Glucuronidated Compound Transport (DCA-24g) (MAR12190)
   Deoxycholic acid-24glucuronide, CDA-24G [cytosol] -> Deoxycholic acid-24glucuronide, CDA-24G [endoplasmic reticulum] Closed in the default model.

3455. Glucuronidated bile acid excretion (DCA-3G) (MAR12193)
   ATP [cytosol] + H2O [cytosol] + Deoxycholic acid-3glucuronide, CDA-3G [cytosol] -> ADP [cytosol] + H+ [cytosol] + Pi [cytosol] + Deoxycholic acid-3glucuronide, CDA-3G [extracellular]
   Genes: ABCC2 or ABCB11 or ABCC3 or ABCG2
   Evidence: PMID 10529008, 25210150 Closed in the default model.

3456. Glucuronidated Compound Transport (DCA-3G) (MAR12194)
   Deoxycholic acid-3glucuronide, CDA-3G [cytosol] -> Deoxycholic acid-3glucuronide, CDA-3G [endoplasmic reticulum] Closed in the default model.

3457. Glucuronidated bile acid excretion (HCA-24G) (MAR12248)
   ATP [cytosol] + H2O [cytosol] + Hyocholic acid-24glucuronide, HCA-24G [cytosol] -> ADP [cytosol] + H+ [cytosol] + Pi [cytosol] + Hyocholic acid-24glucuronide, HCA-24G [extracellular]
   Genes: ABCC2 or ABCB11 or ABCC3 or ABCG2
   Evidence: PMID 10529008, 25210150 Closed in the default model.

3458. Glucuronidated Compound Transport (HCA-24G) (MAR12249)
   Hyocholic acid-24glucuronide, HCA-24G [cytosol] -> Hyocholic acid-24glucuronide, HCA-24G [endoplasmic reticulum] Closed in the default model.

3459. Glucuronidated bile acid excretion (HCA-6G) (MAR12252)
   ATP [cytosol] + H2O [cytosol] + Hyocholic acid-6glucuronide, HCA-6G [cytosol] -> ADP [cytosol] + H+ [cytosol] + Pi [cytosol] + Hyocholic acid-6glucuronide, HCA-6G [extracellular]
   Genes: ABCC2 or ABCB11 or ABCC3 or ABCG2
   Evidence: PMID 10529008, 25210150 Closed in the default model.

3460. Glucuronidated Compound Transport (HCA-6G) (MAR12253)
   Hyocholic acid-6glucuronide, HCA-6G [cytosol] -> Hyocholic acid-6glucuronide, HCA-6G [endoplasmic reticulum] Closed in the default model.

3461. Glucuronidated bile acid excretion (HDCA-24G) (MAR12256)
   ATP [cytosol] + H2O [cytosol] + Hyodeoxycholic acid-24glucuronide, HDCA-24G [cytosol] -> ADP [cytosol] + H+ [cytosol] + Pi [cytosol] + Hyodeoxycholic acid-24glucuronide, HDCA-24G [extracellular]
   Genes: ABCC2 or ABCB11 or ABCC3 or ABCG2
   Evidence: PMID 10529008, 25210150 Closed in the default model.

3462. Glucuronidated Compound Transport (HDCA-24G) (MAR12257)
   Hyodeoxycholic acid-24glucuronide, HDCA-24G [cytosol] -> Hyodeoxycholic acid-24glucuronide, HDCA-24G [endoplasmic reticulum] Closed in the default model.

3463. Glucuronidated bile acid excretion (HDCA-6G) (MAR12260)
   ATP [cytosol] + H2O [cytosol] + Hyodeoxycholic acid-6glucuronide, HDCA-6G [cytosol] -> ADP [cytosol] + H+ [cytosol] + Pi [cytosol] + Hyodeoxycholic acid-6glucuronide, HDCA-6G [extracellular]
   Genes: ABCC2 or ABCB11 or ABCC3 or ABCG2
   Evidence: PMID 10529008, 25210150 Closed in the default model.

3464. Glucuronidated Compound Transport (HDCA-6G) (MAR12261)
   Hyodeoxycholic acid-6glucuronide, HDCA-6G [cytosol] -> Hyodeoxycholic acid-6glucuronide, HDCA-6G [endoplasmic reticulum] Closed in the default model.

3465. Glucuronidated bile acid excretion (LCA-24G) (MAR12274)
   ATP [cytosol] + H2O [cytosol] + Lithocholic acid-24glucuronide, CDCA-24G [cytosol] -> ADP [cytosol] + H+ [cytosol] + Pi [cytosol] + Lithocholic acid-24glucuronide, CDCA-24G [extracellular]
   Genes: ABCC2 or ABCB11 or ABCC3 or ABCG2
   Evidence: PMID 10529008, 25210150 Closed in the default model.

3466. Glucuronidated Compound Transport (LCA-24G) (MAR12275)
   Lithocholic acid-24glucuronide, CDCA-24G [cytosol] -> Lithocholic acid-24glucuronide, CDCA-24G [endoplasmic reticulum] Closed in the default model.

3467. Glucuronidated bile acid excretion (LCA-3G) (MAR12278)
   ATP [cytosol] + H2O [cytosol] + Lithocholic acid-3glucuronide, CDCA-3G [cytosol] -> ADP [cytosol] + H+ [cytosol] + Pi [cytosol] + Lithocholic acid-3glucuronide, CDCA-3G [extracellular]
   Genes: ABCC2 or ABCB11 or ABCC3 or ABCG2
   Evidence: PMID 10529008, 25210150 Closed in the default model.

3468. Glucuronidated Compound Transport (LCA-3G) (MAR12279)
   Lithocholic acid-3glucuronide, CDCA-3G [cytosol] -> Lithocholic acid-3glucuronide, CDCA-3G [endoplasmic reticulum] Closed in the default model.

3469. Bile salt transport (hyodeoxycholic acid) (MAR12283)
   hyodeoxycholate [cytosol] -> hyodeoxycholate [endoplasmic reticulum]
   Evidence: PMID 15975683 Closed in the default model.

3470. 1A25HVITD2tm (MAR13029)
   1-alpha,25-dihydroxyvitamin D2 [mitochondria] -> 1-alpha,25-dihydroxyvitamin D2 [cytosol] Closed in the default model.

3471. 1A25HVITD2t (MAR13028)
   1-alpha,25-dihydroxyvitamin D2 [cytosol] -> 1-alpha,25-dihydroxyvitamin D2 [extracellular] Closed in the default model.

3472. Htmi (MAR13080)
   H+ [inner mitochondria] -> H+ [mitochondria]
   Genes: SLC25A14 or UCP1 or SLC25A27 or UCP3 or UCP2 Closed in the default model.

3473. MAR10023
   biomass [cytosol] -> biomass [extracellular]

3474. acyl-CoA pool transport (Cytosol to Peroxisome) (MAR10040)
   acyl-CoA pool [cytosol] <-> acyl-CoA pool [peroxisome]

3475. TAG-chylomicron pool transport (Cytosol to Extracellular) (MAR10042)
   TAG-chylomicron pool [cytosol] -> TAG-chylomicron pool [extracellular] Closed in the default model.

3476. TAG-chylomicron pool transport (Cytosol to Lysosome) (MAR10043)
   TAG-chylomicron pool [cytosol] -> TAG-chylomicron pool [lysosome] Closed in the default model.

3477. 1,2-diacylglycerol-LD-PC pool transport(Cytosol to Golgi apparatus) (MAR10044)
   1,2-diacylglycerol-LD-PC pool [cytosol] -> 1,2-diacylglycerol-LD-PC pool [Golgi apparatus] Closed in the default model.

3478. 1,2-diacylglycerol-LD-PC pool transport(Cytosol to Nucleus) (MAR10045)
   1,2-diacylglycerol-LD-PC pool [cytosol] -> 1,2-diacylglycerol-LD-PC pool [nucleus] Closed in the default model.

3479. 1,2-diacylglycerol-LD-PC pool transport(Cytosol to Extracellular) (MAR10046)
   1,2-diacylglycerol-LD-PC pool [cytosol] -> 1,2-diacylglycerol-LD-PC pool [extracellular] Closed in the default model.

3480. 1,2-diacylglycerol-LD-PI pool transport(Cytosol to Extracellular) (MAR10048)
   1,2-diacylglycerol-LD-PI pool [cytosol] <-> 1,2-diacylglycerol-LD-PI pool [nucleus]

3481. CDP-diacylglycerol-CL pool transport(Cytosol to Mitochondria) (MAR10049)
   CDP-diacylglycerol-CL pool [cytosol] <-> CDP-diacylglycerol-CL pool [mitochondria]

3482. fatty acid-chylomicron pool transport(Cytosol to Extracellular) (MAR10050)
   fatty acid-chylomicron pool [cytosol] -> fatty acid-chylomicron pool [extracellular]

3483. fatty acid-VLDL pool transport(Cytosol to Extracellular) (MAR10051)
   fatty acid-VLDL pool [cytosol] -> fatty acid-VLDL pool [extracellular]

3484. phosphatidate-LD-PI pool transport(Cytosol to Mitochondria) (MAR10053)
   phosphatidate-LD-PI pool [cytosol] -> phosphatidate-LD-PI pool [mitochondria] Closed in the default model.

3485. phosphatidate-LD-PI pool transport(Cytosol to Endoplasmic reticulum) (MAR10054)
   phosphatidate-LD-PI pool [cytosol] -> phosphatidate-LD-PI pool [endoplasmic reticulum] Closed in the default model.

3486. protein transport (Cytosol to Endoplasmic reticulum) (MAR10058)
   [protein] [cytosol] <-> [protein] [endoplasmic reticulum]

3487. N-formyl-L-glutamate transport (Cytosol to Extracellular) (MAR10059)
   N-formyl-L-glutamate [cytosol] -> N-formyl-L-glutamate [extracellular] Closed in the default model.

3488. MAR10100
   ATP [cytosol] + H2O [cytosol] + taurodehydrocholic acid [cytosol] -> ADP [cytosol] + H+ [cytosol] + Pi [cytosol] + taurodehydrocholic acid [extracellular]
   Genes: ABCB11 or ABCC3
   Evidence: PMID 17404808, 19498215 Closed in the default model.

3489. MAR10101
   ATP [cytosol] + H2O [cytosol] + taurohyocholic acid [cytosol] -> ADP [cytosol] + H+ [cytosol] + Pi [cytosol] + taurohyocholic acid [extracellular]
   Genes: ABCB11 or ABCC3
   Evidence: PMID 17404808, 19498215 Closed in the default model.

3490. MAR10102
   ATP [cytosol] + H2O [cytosol] + glycohyocholic acid [cytosol] -> ADP [cytosol] + H+ [cytosol] + Pi [cytosol] + glycohyocholic acid [extracellular]
   Genes: ABCB11 or ABCC3
   Evidence: PMID 17404808, 19498215 Closed in the default model.

3491. MAR10109
   ATP [cytosol] + H2O [cytosol] + glycodehydrocholic acid [cytosol] -> ADP [cytosol] + H+ [cytosol] + Pi [cytosol] + glycodehydrocholic acid [extracellular]
   Genes: ABCB11 or ABCC3
   Evidence: PMID 17404808, 19498215 Closed in the default model.

3492. MAR10117
   ATP [cytosol] + H2O [cytosol] + tauro-omega-muricholic acid [cytosol] -> ADP [cytosol] + H+ [cytosol] + Pi [cytosol] + tauro-omega-muricholic acid [extracellular]
   Genes: ABCB11 or ABCC3
   Evidence: PMID 17404808, 19498215 Closed in the default model.

3493. MAR10126
   ATP [cytosol] + H2O [cytosol] + glycohyodeoxycholic acid [cytosol] -> ADP [cytosol] + H+ [cytosol] + Pi [cytosol] + glycohyodeoxycholic acid [extracellular]
   Genes: ABCB11 or ABCC3
   Evidence: PMID 17404808, 19498215 Closed in the default model.

3494. MAR00025
   activation-ppara [nucleus] -> activation-ppara [cytosol]
   Genes: ME1 or TRIB3 or SULT2A1 or HMGCS1 or G0S2 or SLC27A1 or GLIPR1 or RGL1 or TNFRSF21 or TIAM2 or PLIN2 or NPAS2 or TXNRD1
   Evidence: PMID 12505311, 14999402, 19710929, 17604218, 16476485, 18288277, 16503871, 10529898, 11330046 Closed in the default model.

3495. MAR00030
   activation-ppara [cytosol] -> activation-ppara [nucleus]
   Genes: PDK4 or ABCB4 or FAS or SREBF1 or SCD or PLTP or SULT2A1 or CBX1 or CPT1A or APOA5 or EHHADH or ACADM or APOA1 or SLC27A1 or HMGCS2 or FADS2 or CD36 or MTTP or PLIN2 or FADS1 or ACSL1 or UGT2B4 or CPT2 or APOA2 or ACOX1 or FABP1 or ABCA1 or PLIN1 or PEX11A or SLC27A4 or GPD1 or ANGPTL4 or FASN or LPL or CIDEA or PNPLA2 or DGAT1 or PDIA2 or CYP4A11 or ACACA
   Evidence: PMID 12505311, 14999402, 19710929, 17604218, 16476485, 18288277, 16503871, 10529898, 11330046 Closed in the default model.

3496. MAR01592
   7alpha,12alpha-dihydroxycholest-4-en-3-one [endoplasmic reticulum] + ATP [endoplasmic reticulum] + H2O [endoplasmic reticulum] -> 7alpha,12alpha-dihydroxycholest-4-en-3-one [cytosol] + ADP [endoplasmic reticulum] + H+ [endoplasmic reticulum] + Pi [endoplasmic reticulum]
   Evidence: PMID 12543708 Closed in the default model.

3497. MAR01593
   7alpha,12alpha-dihydroxycholest-4-en-3-one [cytosol] -> 7alpha,12alpha-dihydroxycholest-4-en-3-one [endoplasmic reticulum]
   Evidence: PMID 12543708 Closed in the default model.

3498. Transport of 7Alpha, 12Alpha-Dihydroxycholest-4-En-3-One, Active Transport (MAR11386)
   7alpha,12alpha-dihydroxycholest-4-en-3-one [cytosol] + ATP [cytosol] + H2O [cytosol] -> ADP [cytosol] + H+ [cytosol] + Pi [cytosol] + 7alpha,12alpha-dihydroxycholest-4-en-3-one [extracellular]
   Genes: ABCB11 or ABCC3 or ABCC11
   Evidence: PMID 19498215 Closed in the default model.

3499. MAR09581
   guanidine [cytosol] -> guanidine [extracellular]
   Genes: SLC22A3 or SLC22A1 Closed in the default model.

3500. MAR09582
   guanidine [extracellular] + H+ [extracellular] -> guanidine [cytosol] + H+ [cytosol]
   Genes: SLC47A1 or SLC47A2 Closed in the default model.

3501. MAR09583
   metformin [cytosol] -> metformin [extracellular]
   Genes: SLC22A2 or SLC22A1 Closed in the default model.

3502. MAR09584
   H+ [extracellular] + metformin [extracellular] -> H+ [cytosol] + metformin [cytosol]
   Genes: SLC47A1 or SLC47A2 Closed in the default model.

3503. MAR00018
   cholesterol [cytosol] -> cholesterol [extracellular]
   Genes: NPC1L1 Closed in the default model.

3504. MAR00019
   cholesterol-ester pool [extracellular] -> cholesterol-ester pool [lysosome]
   Genes: SCARB1

3505. MAR03597
   cholesterol-ester pool [lysosome] -> cholesterol-ester pool [endoplasmic reticulum] Closed in the default model.

3506. MAR00020
   cholesterol-ester pool [cytosol] <-> cholesterol-ester pool [endoplasmic reticulum]

3507. MAR00444
   glycerol [cytosol] -> glycerol [extracellular]
   Genes: AQP7 or AQP3 or AQP7B
   Evidence: PMID 9124577 Closed in the default model.

3508. Water And Glycerol Transport by Aqp (MAR09890)
   glycerol [extracellular] + H2O [extracellular] <-> glycerol [cytosol] + H2O [cytosol]
   Genes: AQP9 or AQP10 or AQP7 or AQP3

3509. MAR00446
   glycerol [cytosol] <-> glycerol [mitochondria]
   Evidence: PMID 9124577

3510. MAR00469
   ATP [cytosol] + H2O [cytosol] + PE-LD pool [cytosol] -> ADP [cytosol] + H+ [cytosol] + PE-LD pool [extracellular] + Pi [cytosol]
   Evidence: PMID 12663868, 16622704, 17404808 Closed in the default model.

3511. Phosphatidylethanolamine Flippase (MAR01594), EC 3.6.3.1
   ATP [cytosol] + H2O [cytosol] + PE-LD pool [extracellular] -> ADP [cytosol] + H+ [cytosol] + PE-LD pool [cytosol] + Pi [cytosol]
   Genes: ABCB4 or ATP8A1 or ATP10A
   Evidence: PMID 10198212, 10856717, 11353404 Closed in the default model.

3512. MAR08528
   PE-LD pool [cytosol] -> PE-LD pool [mitochondria] Closed in the default model.

3513. MAR00464
   PE-LD pool [cytosol] -> PE-LD pool [endoplasmic reticulum] Closed in the default model.

3514. Phosphatidylethanolamine Flippase (MAR01596), EC 3.6.3.1
   ATP [cytosol] + H2O [cytosol] + PE-LD pool [cytosol] -> ADP [cytosol] + H+ [cytosol] + PE-LD pool [mitochondria] + Pi [cytosol]
   Genes: ATP8A1 or ATP10A
   Evidence: PMID 10198212, 10856717, 11353404

3515. Phosphatidylethanolamine Transport (MAR01601), EC 2.3.1.12
   PE-LD pool [extracellular] <-> PE-LD pool [cytosol]
   Evidence: PMID 11591435, 12814641, 15599942, 1679347, 7487879, 8188243

3516. MAR01910
   ATP [endoplasmic reticulum] + cholesterol [endoplasmic reticulum] + H2O [endoplasmic reticulum] -> ADP [endoplasmic reticulum] + cholesterol [cytosol] + H+ [endoplasmic reticulum] + Pi [endoplasmic reticulum]
   Evidence: PMID 15209530 Closed in the default model.

3517. MAR01911
   ATP [cytosol] + cholesterol [cytosol] + H2O [cytosol] -> ADP [cytosol] + cholesterol [extracellular] + H+ [cytosol] + Pi [cytosol]
   Genes: (ABCG5 and ABCG8) or ABCA1 or ABCG1
   Evidence: PMID 12663868, 16622704, 17404808 Closed in the default model.

3518. MAR01919, EC 2.8.2.2
   cholesterol + PAPS -> cholesterol-sulfate + H+ + PAP  (cytosol)
   Genes: SULT2B1 or SULT1A3

3519. MAR07949
   cholesterol-sulfate [cytosol] -> cholesterol-sulfate [endoplasmic reticulum] Closed in the default model.

3520. Transport of Cholesterol Sulfate, Extracellular Space, within Lipoproteins (MAR11888)
   cholesterol-sulfate [cytosol] -> cholesterol-sulfate [extracellular]
   Evidence: PMID 10998465

3521. MAR01915
   cholesterol [cytosol] -> cholesterol [mitochondria] Closed in the default model.

3522. MAR05046
   cholesterol [lysosome] <-> cholesterol [mitochondria]
   Genes: STARD3

3523. Cholesterol Intracellular Transport (MAR00123)
   cholesterol [endoplasmic reticulum] <-> cholesterol [mitochondria]
   Evidence: PMID 12370263, 12770731

3524. MAR01917
   cholesterol [cytosol] <-> cholesterol [lysosome]
   Genes: HDLBP or NPC1

3525. MAR05045
   cholesterol [lysosome] -> cholesterol [endoplasmic reticulum] Closed in the default model.

3526. ATP-Binding Cassette (ABC) Tcdb:3.A.1.204.5 (MAR02221)
   ATP [endoplasmic reticulum] + cholesterol [endoplasmic reticulum] + H2O [endoplasmic reticulum] -> ADP [endoplasmic reticulum] + cholesterol [extracellular] + H+ [endoplasmic reticulum] + Pi [endoplasmic reticulum]
   Genes: ABCG5 and ABCG8
   Evidence: PMID 15209530 Closed in the default model.

3527. MAR01916
   cholesterol [cytosol] <-> cholesterol [Golgi apparatus]
   Genes: HDLBP or NPC1

3528. MAR08661
   ATP [cytosol] + cholesterol [Golgi apparatus] + H2O [cytosol] -> ADP [cytosol] + cholesterol [cytosol] + H+ [cytosol] + Pi [cytosol]
   Genes: ABCA1

3529. MAR01530
   cholesterol [cytosol] -> cholesterol [endoplasmic reticulum] Closed in the default model.

3530. MAR04321
   fructose [cytosol] <-> fructose [extracellular]
   Genes: SLC2A9 or SLC2A11 or SLC2A8 or SLC2A5 or SLC2A2 or SLC2A7
   Evidence: PMID 12750891

3531. MAR08872
   fructose [extracellular] + Na+ [extracellular] -> fructose [cytosol] + Na+ [cytosol]
   Genes: SLC5A9 Closed in the default model.

3532. MAR04844, EC 2.3.1.85
   adenosine [cytosol] + inosine [extracellular] <-> adenosine [extracellular] + inosine [cytosol]
   Genes: FASN
   Evidence: PMID 1550832, 8438778

3533. MAR04845
   adenosine [extracellular] + Na+ [extracellular] -> adenosine [cytosol] + Na+ [cytosol]
   Genes: SLC28A2 or SLC28A1 or SLC28A3
   Evidence: PMID 12856181, 10772724 Closed in the default model.

3534. MAR05032
   adenosine [cytosol] -> adenosine [extracellular]
   Genes: SLC29A1 or SLC29A4 or SLC29A2
   Evidence: PMID 12838422, 12006583, 14747464, 16595656, 17187757, 17279066, 7479738 Closed in the default model.

3535. MAR06355
   adenosine [extracellular] + 2 Na+ [extracellular] -> adenosine [cytosol] + 2 Na+ [cytosol]
   Genes: SLC28A3
   Evidence: PMID 12856181 Closed in the default model.

3536. MAR05031
   adenosine [cytosol] <-> adenosine [mitochondria]
   Genes: SLC29A1
   Evidence: PMID 12838422, 12006583, 14747464, 16595656, 17187757, 17279066, 7479738

3537. MAR07714
   adenosine [cytosol] <-> adenosine [lysosome]
   Genes: SLC29A3

3538. Adenosine Transport Cnt3 (MAR11395)
   adenosine [extracellular] + H+ [extracellular] -> adenosine [cytosol] + H+ [cytosol]
   Genes: SLC29A4 or SLC28A3 Closed in the default model.

3539. MAR05042
   inosine [cytosol] <-> inosine [extracellular]
   Genes: SLC29A1 or SLC29A2
   Evidence: PMID 12838422, 12006583, 14747464, 16595656, 17187757, 17279066, 7479738

3540. MAR06353
   inosine [extracellular] + Na+ [extracellular] -> inosine [cytosol] + Na+ [cytosol]
   Genes: SLC28A2 or SLC28A3
   Evidence: PMID 12856181, 10772724 Closed in the default model.

3541. MAR06357
   inosine [extracellular] + 2 Na+ [extracellular] -> inosine [cytosol] + 2 Na+ [cytosol]
   Genes: SLC28A3
   Evidence: PMID 12856181 Closed in the default model.

3542. Inosine Transport in via Proton Symport, Reversible (MAR11415)
   H+ [extracellular] + inosine [extracellular] -> H+ [cytosol] + inosine [cytosol]
   Genes: SLC28A3 Closed in the default model.

3543. MAR04861
   inositol [cytosol] <-> inositol [extracellular]
   Genes: SLC2A13
   Evidence: PMID 10785372, 1313850, 1992775, 3085711, 7822436, 8240303

3544. MAR08911
   inositol [extracellular] + Na+ [extracellular] -> inositol [cytosol] + Na+ [cytosol]
   Genes: SLC5A3

3545. MAR04860
   inositol [cytosol] -> inositol [endoplasmic reticulum]
   Evidence: PMID 10785372, 1313850, 1992775, 3085711, 7822436, 8240303

3546. MAR08912
   inositol [extracellular] + 2 Na+ [extracellular] -> inositol [cytosol] + 2 Na+ [cytosol]
   Genes: SLC5A11 or SLC5A3

3547. MAR09611
   H+ [extracellular] + inositol [extracellular] -> H+ [cytosol] + inositol [cytosol]
   Genes: SLC2A13

3548. MAR04958
   ribose [cytosol] <-> ribose [extracellular]
   Evidence: PMID 15234337

3549. Ribose Transport in via Proton Symporter (MAR01707)
   H+ [extracellular] + ribose [extracellular] -> H+ [cytosol] + ribose [cytosol]
   Evidence: PMID 15234337 Closed in the default model.

3550. MAR04983
   Na+ [extracellular] + thymidine [extracellular] -> Na+ [cytosol] + thymidine [cytosol]
   Genes: SLC28A1
   Evidence: PMID 12856181, 10772724 Closed in the default model.

3551. MAR05034
   thymidine [cytosol] <-> thymidine [extracellular]
   Genes: SLC29A1 or SLC29A2
   Evidence: PMID 12838422, 12006583, 14747464, 16595656, 17187757, 17279066, 7479738

3552. MAR06356
   2 Na+ [extracellular] + thymidine [extracellular] -> 2 Na+ [cytosol] + thymidine [cytosol]
   Genes: SLC28A3
   Evidence: PMID 12856181 Closed in the default model.

3553. MAR05033
   thymidine [cytosol] <-> thymidine [mitochondria]
   Genes: SLC29A1
   Evidence: PMID 12838422, 12006583, 14747464, 16595656, 17187757, 17279066, 7479738

3554. MAR07726
   thymidine [cytosol] <-> thymidine [lysosome]
   Genes: SLC29A3

3555. Thymidine Transport in via Proton Symport Reversible (MAR11417)
   H+ [extracellular] + thymidine [extracellular] -> H+ [cytosol] + thymidine [cytosol]
   Genes: SLC28A3 Closed in the default model.

3556. MAR04989
   nicotinate [cytosol] <-> nicotinate [extracellular]
   Evidence: PMID 17928533

3557. Transport of Nicotinate (MAR07154)
   H+ [extracellular] + nicotinate [extracellular] -> H+ [cytosol] + nicotinate [cytosol]
   Genes: SLC22A13
   Evidence: PMID 18411268, 15728713 Closed in the default model.

3558. Nicotinate Transport by Smct1 (MAR09896)
   Na+ [extracellular] + nicotinate [extracellular] -> Na+ [cytosol] + nicotinate [cytosol]
   Genes: SLC5A8 Closed in the default model.

3559. MAR04992
   creatine [cytosol] <-> creatine [extracellular]
   Genes: SLC6A8
   Evidence: PMID 11165387, 12110547, 12145274, 15918910, 3896131, 9386672

3560. MAR08429
   creatine [extracellular] + 2 Na+ [extracellular] -> creatine [cytosol] + 2 Na+ [cytosol]
   Genes: SLC6A8

3561. MAR08428
   creatine [cytosol] -> creatine [mitochondria] Closed in the default model.

3562. MAR05003
   cytidine [cytosol] <-> cytidine [extracellular]
   Genes: SLC29A1 or SLC29A2
   Evidence: PMID 12838422, 12006583, 14747464, 16595656, 17187757, 17279066, 7479738

3563. MAR05038
   cytidine [extracellular] + Na+ [extracellular] -> cytidine [cytosol] + Na+ [cytosol]
   Genes: SLC28A1
   Evidence: PMID 12856181, 10772724 Closed in the default model.

3564. MAR07723
   cytidine [cytosol] <-> cytidine [mitochondria]
   Genes: SLC29A1

3565. MAR08447
   cytidine [cytosol] -> cytidine [nucleus] Closed in the default model.

3566. MAR07722
   cytidine [cytosol] <-> cytidine [lysosome]
   Genes: SLC29A3

3567. MAR06361
   cytidine [extracellular] + 2 Na+ [extracellular] -> cytidine [cytosol] + 2 Na+ [cytosol]
   Genes: SLC28A3
   Evidence: PMID 12856181 Closed in the default model.

3568. Cytidine Transport in via Proton Symport, Reversible (MAR11397)
   cytidine [extracellular] + H+ [extracellular] -> cytidine [cytosol] + H+ [cytosol]
   Genes: SLC28A3 Closed in the default model.

3569. MAR05008
   deoxyuridine [cytosol] <-> deoxyuridine [extracellular]
   Genes: SLC29A1 or SLC29A2
   Evidence: PMID 12838422, 12006583, 14747464, 16595656, 17187757, 17279066, 7479738

3570. MAR06352
   deoxyuridine [extracellular] + Na+ [extracellular] -> deoxyuridine [cytosol] + Na+ [cytosol]
   Genes: SLC28A2 or SLC28A1 or SLC28A3
   Evidence: PMID 12856181, 10772724 Closed in the default model.

3571. MAR08868
   deoxyuridine [cytosol] -> deoxyuridine [nucleus] Closed in the default model.

3572. MAR06362
   deoxyuridine [extracellular] + 2 Na+ [extracellular] -> deoxyuridine [cytosol] + 2 Na+ [cytosol]
   Genes: SLC28A3
   Evidence: PMID 12856181 Closed in the default model.

3573. MAR05013
   spermine [cytosol] <-> spermine [extracellular]
   Genes: SLC22A1
   Evidence: PMID 1526979

3574. Spermine Transport via Proton Antiport (MAR11317)
   H+ [cytosol] + spermine [extracellular] -> H+ [extracellular] + spermine [cytosol]
   Evidence: PMID 21749716 Closed in the default model.

3575. MAR05021
   ascorbate [extracellular] + Na+ [extracellular] -> ascorbate [cytosol] + Na+ [cytosol]
   Genes: SLC23A2 or SLC23A1
   Evidence: PMID 14977409 Closed in the default model.

3576. MAR08618
   ascorbate [cytosol] -> ascorbate [extracellular] Closed in the default model.

3577. MAR06275
   ascorbate [extracellular] + 2 Na+ [extracellular] -> ascorbate [cytosol] + 2 Na+ [cytosol]
   Genes: SLC23A2 or SLC23A1
   Evidence: PMID 12845532 Closed in the default model.

3578. Transport of L-Ascorbate by Svct1 Or Svct2 Transporter (MAR06864)
   ascorbate [extracellular] + ATP [cytosol] + H2O [cytosol] + 2 Na+ [extracellular] -> ADP [cytosol] + ascorbate [cytosol] + H+ [cytosol] + 2 Na+ [cytosol] + Pi [cytosol]
   Genes: SLC23A2 or SLC23A1
   Evidence: PMID 18094143, 11396616, 17222174 Closed in the default model.

3579. MAR05035
   uridine [cytosol] <-> uridine [extracellular]
   Genes: SLC29A1 or SLC29A2
   Evidence: PMID 12838422, 12006583, 14747464, 16595656, 17187757, 17279066, 7479738

3580. MAR06351
   Na+ [extracellular] + uridine [extracellular] -> Na+ [cytosol] + uridine [cytosol]
   Genes: SLC28A2 or SLC28A1
   Evidence: PMID 12856181, 10772724 Closed in the default model.

3581. MAR07719
   uridine [cytosol] <-> uridine [mitochondria]
   Genes: SLC29A1

3582. MAR08862
   uridine [cytosol] -> uridine [nucleus] Closed in the default model.

3583. MAR07718
   uridine [cytosol] <-> uridine [lysosome]
   Genes: SLC29A3

3584. MAR06358
   2 Na+ [extracellular] + uridine [extracellular] -> 2 Na+ [cytosol] + uridine [cytosol]
   Genes: SLC28A3
   Evidence: PMID 12856181 Closed in the default model.

3585. Uridine Transport in via Proton Symport Reversible (MAR11418)
   H+ [extracellular] + uridine [extracellular] -> H+ [cytosol] + uridine [cytosol]
   Genes: SLC28A3 Closed in the default model.

3586. MAR05039
   deoxyadenosine [extracellular] + Na+ [extracellular] -> deoxyadenosine [cytosol] + Na+ [cytosol]
   Genes: SLC28A1
   Evidence: PMID 12856181, 10772724 Closed in the default model.

3587. MAR06367
   deoxyadenosine [cytosol] <-> deoxyadenosine [extracellular]
   Genes: SLC29A1 or SLC29A2
   Evidence: PMID 12838422, 12006583, 14747464, 16595656, 17187757, 17279066, 7479738

3588. MAR06363
   deoxyadenosine [extracellular] + 2 Na+ [extracellular] -> deoxyadenosine [cytosol] + 2 Na+ [cytosol]
   Genes: SLC28A3
   Evidence: PMID 12856181 Closed in the default model.